One subsystem of The Consensus Genome-Scale Metabolic Model of Kluyveromyces marxianus (LabFisUFV/KmarxianusEthanol), a genome-scale metabolic model of Kluyveromyces marxianus: 3 reactions and 2 genes.

1. ascorbate[c]<=>L-xylo-hexulonolactone[c], EC 1.1.3.8
   ascorbate <=> L-xylo-hexulonolactone  (cytoplasm)
   Genes: ALO1

2. L-gulono-1,4-lactone:oxygen 2-oxidoreductase, EC 1.1.3.8
   L-gulono-1,4-lactone + oxygen <=> hydrogen peroxide + L-xylo-hexulonolactone  (cytoplasm)
   Genes: ALO1

3. myo-Inositol:oxygen oxidoreductase, EC 1.13.99.1
   myo-inositol + oxygen => D-glucuronate + H2O  (cytoplasm)
   Genes: MIOX5

Subsystem: Ascorbate and aldarate metabolism